Histidine metabolism in Petrotoga mobilis (strain DSM 10674 / SJ95)
Subsystem of Path2Models BMID000000141646, a genome-scale metabolic model of Petrotoga mobilis (strain DSM 10674 / SJ95). It holds 17 reactions and 26 genes.
The model assigns no subsystems; reactions are grouped by the KEGG pathway of their KEGG reaction, so a group may be only a fragment of its pathway. Arrows are two-way because the pipeline did not curate directions.

1. 4-imidazolone-5-propanoate amidohydrolase (MNXR55662_i), EC 3.5.2.7
   H(+) + H2O + 4-Imidazolone-5-propanoate ⇌ H(+) + N-formimidoyl-L-glutamate(1-)  (intracellular)
   Genes: Pmob_0242 or MetaCyc_GH51_244_MONOMER
   KEGG R02288

2. 5-Formiminotetrahydrofolate:L-glutamate N-formiminotransferase (MNXR32839_i), EC 2.1.2.5, 4.3.1.4
   L-glutamate + 5-formimidoyltetrahydrofolate(2-) ⇌ N-formimidoyl-L-glutamate(1-) + (6S)-5,6,7,8-tetrahydrofolate  (intracellular)
   Genes: Pmob_0241 or MetaCyc_GH51_243_MONOMER or MetaCyc_GH51_1402_MONOMER
   KEGG R02287

3. N-Formimino-L-glutamate formiminohydrolase (MNXR33152_i), EC 3.5.3.8
   H2O + N-formimidoyl-L-glutamate(1-) ⇌ formamide + L-glutamate  (intracellular)
   Genes: Pmob_0241
   KEGG R02285

4. 5-Amino-2-oxopentanoate:2-oxoglutarate aminotransferase (MNXR31722_i), EC 2.6.1.9
   3-(imidazol-4-yl)-2-oxopropyl phosphate(2-) + L-glutamate ⇌ L-histidinol phosphate(1-) + 2-oxoglutarate  (intracellular)
   Genes: Pmob_1023 or MetaCyc_GH51_1056_MONOMER
   KEGG R03243

5. R00270 (MNXR14553_i)
   H(+) + H2O + 4-oxoglutaramate ⇌ H(+) + NH4(+) + 2-oxoglutarate  (intracellular)
   KEGG R00270

6. L-histidine ammonia-lyase (urocanate-forming) (MNXR2963_i), EC 4.3.1.3
   NH4(+) + trans-urocanate ⇌ L-histidine zwitterion  (intracellular)
   Genes: Pmob_0239 or MetaCyc_GH51_241_MONOMER
   KEGG R01168

7. L-histidinal:NAD+ oxidoreductase (MNXR59227_i), EC 1.1.1.23
   H2O + L-histidinal + NAD(+) ⇌ 2 H(+) + NADH(2-) + L-histidine zwitterion  (intracellular)
   Genes: Pmob_1017 or MetaCyc_GH51_1050_MONOMER
   KEGG R01163

8. L-Histidinol:NAD+ oxidoreductase (MNXR58251_i), EC 1.1.1.23
   H(+) + NADH(2-) + L-histidinal ⇌ L-histidinol(1+) + NAD(+)  (intracellular)
   Genes: Pmob_1017 or MetaCyc_GH51_1050_MONOMER
   KEGG R03012

9. L-Histidinol-phosphate phosphohydrolase (MNXR2969_i), EC 3.1.3.15
   L-histidinol(1+) + phosphate ⇌ L-histidinol phosphate(1-) + H2O  (intracellular)
   Genes: MetaCyc_GH51_1051_MONOMER
   KEGG R03013

10. R04558 (MNXR31741_i), EC 2.4.2.-, 4.1.3.-
   H(+) + D-erythro-1-(imidazol-4-yl)glycerol 3-phosphate(2-) + 5-amino-1-(5-phospho-D-ribosyl)imidazole-4-carboxamide(2-) + L-glutamate ⇌ 5-[(5-phospho-1-deoxy-D-ribulos-1-ylimino)methylamino]-1-(5-phospho-D-ribosyl)imidazole-4-carboxamide + L-glutamine zwitterion  (intracellular)
   Genes: Pmob_1021 or Pmob_1019 or MetaCyc_GH51_1052_MONOMER
   KEGG R04558

11. N-(5'-Phospho-D-ribosylformimino)-5-amino-1- (5''-phospho-D-ribosyl)-4-imidazolecarboxamide ketol-isomerase (MNXR4439_i), EC 5.3.1.16
   1-(5-phospho-D-ribosyl)-5-[(5-phospho-D-ribosylamino)methylideneamino]imidazole-4-carboxamide(4-) ⇌ 5-[(5-phospho-1-deoxy-D-ribulos-1-ylimino)methylamino]-1-(5-phospho-D-ribosyl)imidazole-4-carboxamide  (intracellular)
   Genes: Pmob_1020 or MetaCyc_GH51_1053_MONOMER
   KEGG R04640

12. 4,5-Dihydro-4-oxo-5-imidazolepropanoate hydro-lyase (MNXR56038_i), EC 4.2.1.49
   H(+) + 4-Imidazolone-5-propanoate ⇌ H(+) + H2O + trans-urocanate  (intracellular)
   Genes: Pmob_0240 or MetaCyc_GH51_242_MONOMER
   KEGG R02914

13. 1-(5-phospho-D-ribosyl)-ATP:diphosphate phospho-alpha-D-ribosyl-transferase (MNXR55088_i), EC 2.4.2.17
   ATP + 5-phosphoribosyl diphosphate ⇌ diphosphate(3-) + 1-(5-phospho-D-ribosyl)-ATP  (intracellular)
   Genes: Pmob_1015 or Pmob_1016 or MetaCyc_GH51_1048_MONOMER or MetaCyc_GH51_1049_MONOMER
   KEGG R01071

14. Phosphoribosyl-ATP pyrophosphohydrolase (MNXR4426_i), EC 3.6.1.31
   H(+) + diphosphate(3-) + 1-(5-phosphoribosyl)-5'-AMP ⇌ 1-(5-phospho-D-ribosyl)-ATP + H2O  (intracellular)
   Genes: Pmob_1022 or MetaCyc_GH51_1055_MONOMER
   KEGG R04035

15. D-erythro-1-(Imidazol-4-yl)glycerol 3-phosphate hydro-lyase (MNXR3090_i), EC 4.2.1.19
   3-(imidazol-4-yl)-2-oxopropyl phosphate(2-) + H2O ⇌ D-erythro-1-(imidazol-4-yl)glycerol 3-phosphate(2-)  (intracellular)
   Genes: Pmob_1018 or MetaCyc_GH51_1051_MONOMER
   KEGG R03457

16. 1-(5-phospho-D-ribosyl)-AMP 1,6-hydrolase (MNXR4424_i), EC 3.5.4.19
   1-(5-phospho-D-ribosyl)-5-[(5-phospho-D-ribosylamino)methylideneamino]imidazole-4-carboxamide(4-) ⇌ 1-(5-phosphoribosyl)-5'-AMP + H2O  (intracellular)
   Genes: Pmob_1022 or MetaCyc_GH51_1055_MONOMER
   KEGG R04037

17. R04282 (MNXR59621_i)
   H(+) + H2O + 4-Imidazolone-5-propanoate ⇌ H(+) + formyl-isoglutamine  (intracellular)
   KEGG R04282

Genes: Pmob_0241, MetaCyc_GH51_243_MONOMER, MetaCyc_GH51_1402_MONOMER, Pmob_0242, MetaCyc_GH51_244_MONOMER, Pmob_0240, MetaCyc_GH51_242_MONOMER, Pmob_0239, MetaCyc_GH51_241_MONOMER, Pmob_1015, Pmob_1016, MetaCyc_GH51_1048_MONOMER, MetaCyc_GH51_1049_MONOMER, Pmob_1017, MetaCyc_GH51_1050_MONOMER, Pmob_1023, MetaCyc_GH51_1056_MONOMER, Pmob_1018, MetaCyc_GH51_1051_MONOMER, Pmob_1020, MetaCyc_GH51_1053_MONOMER, Pmob_1022, MetaCyc_GH51_1055_MONOMER, Pmob_1021, Pmob_1019, MetaCyc_GH51_1052_MONOMER